Aliivibrio_sp_A37_bc81_testmultiplegenomes (TheMEMOLab/SalmonMicrobialGenomeAtlas_SMGA): Pyruvate metabolism
Organism: an organism or community that the file does not name
20 reactions and 31 genes.

- Aminoacetaldehyde + H2O + NAD+ <=> Glycine + 2 H+ + NADH in the cytosol. aldehyde dehydrogenase (aminoacetaldehyde, nad[c]), encoded by Aliivibrio_sp._A37_bc81__testmultiplegenomes.RAST.CDS.1169.
- Acetaldehyde + CoA + NAD+ <=> Acetyl-CoA + H+ + NADH in the cytosol. acetaldehyde dehydrogenase (acetylating) (EC 1.2.1.10), encoded by (Aliivibrio_sp._A37_bc81__testmultiplegenomes.RAST.CDS.318 or Aliivibrio_sp._A37_bc81__testmultiplegenomes.RAST.CDS.3805 or Aliivibrio_sp._A37_bc81__testmultiplegenomes.RAST.CDS.600 or Aliivibrio_sp._A37_bc81__testmultiplegenomes.RAST.CDS.3808) or Aliivibrio_sp._A37_bc81__testmultiplegenomes.RAST.CDS.318.
- Acetyl-CoA + Carboxybiotin-carboxyl-carrier protein => Holocarboxylase (biotin covalent bound to Lys residue of apoC) + Malonyl-CoA in the cytosol. Acetyl-CoA:carbon-dioxide ligase (ADP-forming), encoded by Aliivibrio_sp._A37_bc81__testmultiplegenomes.RAST.CDS.1455 and Aliivibrio_sp._A37_bc81__testmultiplegenomes.RAST.CDS.1184.
- Acetyl-CoA + phosphate <=> Acetyl phosphate + CoA in the cytosol. phosphotransacetylase (EC 2.3.1.8), encoded by Aliivibrio_sp._A37_bc81__testmultiplegenomes.RAST.CDS.220.
- Acetate + ATP <=> Acetyl phosphate + ADP in the cytosol. acetate kinase (EC 2.7.2.1, 2.7.2.15), encoded by Aliivibrio_sp._A37_bc81__testmultiplegenomes.RAST.CDS.221 or Aliivibrio_sp._A37_bc81__testmultiplegenomes.RAST.CDS.2771.
- Acetyl phosphate + H2O => Acetate + H+ + phosphate in the cytosol. acylphosphatase (2) (EC 3.6.1.7), encoded by Aliivibrio_sp._A37_bc81__testmultiplegenomes.RAST.CDS.969.
- D-Glyceraldehyde + H+ + NADH <=> Glycerol + NAD+ in the cytosol. alcohol dehydrogenase (glycerol) (EC 1.1.1.21, 1.1.1.72), encoded by Aliivibrio_sp._A37_bc81__testmultiplegenomes.RAST.CDS.3805 or Aliivibrio_sp._A37_bc81__testmultiplegenomes.RAST.CDS.318 or Aliivibrio_sp._A37_bc81__testmultiplegenomes.RAST.CDS.3808 or Aliivibrio_sp._A37_bc81__testmultiplegenomes.RAST.CDS.600.
- H+ + NADH + Propanal <=> NAD+ + 1-Propanol in the cytosol. alcohol dehydrogenase Propanal, encoded by Aliivibrio_sp._A37_bc81__testmultiplegenomes.RAST.CDS.318 or Aliivibrio_sp._A37_bc81__testmultiplegenomes.RAST.CDS.3805 or Aliivibrio_sp._A37_bc81__testmultiplegenomes.RAST.CDS.600 or Aliivibrio_sp._A37_bc81__testmultiplegenomes.RAST.CDS.3808.
- H2O + (S)-lactaldehyde + NAD+ => 2 H+ + L-lactate + NADH in the cytosol. Lactaldehyde Dehydrogenase (EC 1.2.1.22), encoded by Aliivibrio_sp._A37_bc81__testmultiplegenomes.RAST.CDS.58.
- L-malate + NADP+ => CO2 + NADPH + Pyruvate in the cytosol. Malic Enzyme (NADP) (EC 1.1.1.40), encoded by Aliivibrio_sp._A37_bc81__testmultiplegenomes.RAST.CDS.1753.
- 2-Oxobutanoate + H+ + Pyruvate => (S)-2-Aceto-2-hydroxybutanoate + CO2 in the cytosol. 2-aceto-2-hydroxybutanoate synthase (EC 2.2.1.6), encoded by (Aliivibrio_sp._A37_bc81__testmultiplegenomes.RAST.CDS.1743 or Aliivibrio_sp._A37_bc81__testmultiplegenomes.RAST.CDS.2234 or Aliivibrio_sp._A37_bc81__testmultiplegenomes.RAST.CDS.2025) or (Aliivibrio_sp._A37_bc81__testmultiplegenomes.RAST.CDS.1742 or Aliivibrio_sp._A37_bc81__testmultiplegenomes.RAST.CDS.2026).
- D-lactate + NAD+ <=> H+ + NADH + Pyruvate in the cytosol. D-Lactate Dehydrogenase (EC 1.1.1.28), encoded by Aliivibrio_sp._A37_bc81__testmultiplegenomes.RAST.CDS.461.
- CoA + NAD+ + Pyruvate => Acetyl-CoA + CO2 + NADH in the cytosol. pyruvate dehydrogenase (EC 1.2.1, 1.2.1.51, 1.2.4.1), encoded by Aliivibrio_sp._A37_bc81__testmultiplegenomes.RAST.CDS.1783 or Aliivibrio_sp._A37_bc81__testmultiplegenomes.RAST.CDS.1664 or Aliivibrio_sp._A37_bc81__testmultiplegenomes.RAST.CDS.1662 or Aliivibrio_sp._A37_bc81__testmultiplegenomes.RAST.CDS.1663.
- CoA + Pyruvate => Acetyl-CoA + Formate in the cytosol. pyruvate formate lyase (EC 2.3.1.54), encoded by Aliivibrio_sp._A37_bc81__testmultiplegenomes.RAST.CDS.3929 or Aliivibrio_sp._A37_bc81__testmultiplegenomes.RAST.CDS.1072 or Aliivibrio_sp._A37_bc81__testmultiplegenomes.RAST.CDS.3930.
- H+ + Oxaloacetate + phosphate <=> CO2 + H2O + Phosphoenolpyruvate in the cytosol. phosphoenolpyruvate carboxylase, reversible, encoded by Aliivibrio_sp._A37_bc81__testmultiplegenomes.RAST.CDS.1790.
- glycerone + Phosphoenolpyruvate => Dihydroxyacetone phosphate + Pyruvate in the cytosol. Dihydroxyacetone phosphotransferase (EC 2.7.1.121), encoded by Aliivibrio_sp._A37_bc81__testmultiplegenomes.RAST.CDS.1404.
- Dihydroxyacetone phosphate => methylglyoxal + phosphate in the cytosol. Methylglyoxal Synthase (EC 4.2.3.3), encoded by Aliivibrio_sp._A37_bc81__testmultiplegenomes.RAST.CDS.1107.
- Reduced glutathione + methylglyoxal => (R)-S-lactoylglutathionate(1-) in the cytosol. Lactoylglutathione Lyase (EC 4.4.1.5), encoded by Aliivibrio_sp._A37_bc81__testmultiplegenomes.RAST.CDS.329.
- H2O + (R)-S-lactoylglutathionate(1-) => Reduced glutathione + H+ + D-lactate in the cytosol. Hydroxyacylglutathione Hydrolase (EC 3.1.2.6), encoded by Aliivibrio_sp._A37_bc81__testmultiplegenomes.RAST.CDS.1448.
- D-lactate + Ubiquinone-8 => Pyruvate + Ubiquinol-8 in the cytosol. D-lactate dehydrogenase, encoded by Aliivibrio_sp._A37_bc81__testmultiplegenomes.RAST.CDS.461.

Genes: Aliivibrio_sp._A37_bc81__testmultiplegenomes.RAST.CDS.1169, Aliivibrio_sp._A37_bc81__testmultiplegenomes.RAST.CDS.318, Aliivibrio_sp._A37_bc81__testmultiplegenomes.RAST.CDS.3805, Aliivibrio_sp._A37_bc81__testmultiplegenomes.RAST.CDS.600, Aliivibrio_sp._A37_bc81__testmultiplegenomes.RAST.CDS.3808, Aliivibrio_sp._A37_bc81__testmultiplegenomes.RAST.CDS.1455, Aliivibrio_sp._A37_bc81__testmultiplegenomes.RAST.CDS.1184, Aliivibrio_sp._A37_bc81__testmultiplegenomes.RAST.CDS.1743, Aliivibrio_sp._A37_bc81__testmultiplegenomes.RAST.CDS.2234, Aliivibrio_sp._A37_bc81__testmultiplegenomes.RAST.CDS.2025, Aliivibrio_sp._A37_bc81__testmultiplegenomes.RAST.CDS.1742, Aliivibrio_sp._A37_bc81__testmultiplegenomes.RAST.CDS.2026, Aliivibrio_sp._A37_bc81__testmultiplegenomes.RAST.CDS.221, Aliivibrio_sp._A37_bc81__testmultiplegenomes.RAST.CDS.2771, Aliivibrio_sp._A37_bc81__testmultiplegenomes.RAST.CDS.969, Aliivibrio_sp._A37_bc81__testmultiplegenomes.RAST.CDS.1404, Aliivibrio_sp._A37_bc81__testmultiplegenomes.RAST.CDS.1448, Aliivibrio_sp._A37_bc81__testmultiplegenomes.RAST.CDS.58, Aliivibrio_sp._A37_bc81__testmultiplegenomes.RAST.CDS.461, Aliivibrio_sp._A37_bc81__testmultiplegenomes.RAST.CDS.329, Aliivibrio_sp._A37_bc81__testmultiplegenomes.RAST.CDS.1753, Aliivibrio_sp._A37_bc81__testmultiplegenomes.RAST.CDS.1107, Aliivibrio_sp._A37_bc81__testmultiplegenomes.RAST.CDS.1783, Aliivibrio_sp._A37_bc81__testmultiplegenomes.RAST.CDS.1664, Aliivibrio_sp._A37_bc81__testmultiplegenomes.RAST.CDS.1662, Aliivibrio_sp._A37_bc81__testmultiplegenomes.RAST.CDS.1663, Aliivibrio_sp._A37_bc81__testmultiplegenomes.RAST.CDS.3929, Aliivibrio_sp._A37_bc81__testmultiplegenomes.RAST.CDS.1072, Aliivibrio_sp._A37_bc81__testmultiplegenomes.RAST.CDS.3930, Aliivibrio_sp._A37_bc81__testmultiplegenomes.RAST.CDS.1790, Aliivibrio_sp._A37_bc81__testmultiplegenomes.RAST.CDS.220